Organism: Homo sapiens
Category: Metabolic

Reactions and transport:
1. NADH + Dihydroxyacetone phosphate + Hydrogen Ion => NAD + Glycerol 3-phosphate; enzyme: Glycerol-3-phosphate dehydrogenase [NAD(+)], cytoplasmic (GPD1)
2. Heneicosanoyl-CoA + Glycerol 3-phosphate => Coenzyme A + LPA(21:0/0:0); enzyme: Glycerol-3-phosphate acyltransferase 1, mitochondrial (GPAM)
3. LPA(21:0/0:0) + Isotetradecanoyl-CoA => Coenzyme A + PA(21:0/i-14:0); enzyme: 1-acyl-sn-glycerol-3-phosphate acyltransferase alpha (AGPAT1)
4. Water + PA(21:0/i-14:0) => DG(21:0/i-14:0/0:0) + Phosphate; enzyme: Phosphatidate phosphatase LPIN1 (LPIN1)
5. Docosanoyl-CoA + DG(21:0/i-14:0/0:0) => Coenzyme A + TG(21:0/i-14:0/22:0); enzyme: Diacylglycerol O-acyltransferase 1 (DGAT1)

Linked pathways:
Glycolysis via Dihydroxyacetone phosphate

Proteins:
Glycerol-3-phosphate acyltransferase 1, mitochondrial (GPAM, Q9HCL2); Glycerol-3-phosphate dehydrogenase [NAD(+)], cytoplasmic (GPD1, P21695); 1-acyl-sn-glycerol-3-phosphate acyltransferase alpha (AGPAT1, Q99943); Diacylglycerol O-acyltransferase 1 (DGAT1, O75907); Phosphatidate phosphatase LPIN1 (LPIN1, Q14693)

Metabolites:
Coenzyme A; DG(21:0/i-14:0/0:0); Dihydroxyacetone phosphate; Docosanoyl-CoA; Glycerol 3-phosphate; Heneicosanoyl-CoA; Hydrogen Ion; Isotetradecanoyl-CoA; LPA(21:0/0:0); NAD; NADH; PA(21:0/i-14:0); Phosphate; TG(21:0/i-14:0/22:0); Water

Description:
A triglyceride (TG, triacylglycerol, TAG, or triacylglyceride) is an ester derived from glycerol and three fatty acids. Triglycerides are the main constituents of body fat in humans and other animals, as well as vegetable fat. They are also present in the blood to enable the bidirectional transference of adipose fat and blood glucose from the liver, and are a major component of human skin oils. (Wikipedia) De novo biosynthesis of triglycerides is also known as the phosphatidic acid pathway, and it is mainly associated with the liver and adipose tissue. All membrane-localized enzymes are coloured dark green in the image. First, dihydroxyacetone phosphate (or glycerone phosphate) from glycolysis is used by the cytosolic enzyme glycerol-3-phosphate dehydrogenase [NAD(+)] to synthesize sn-glycerol 3-phosphate. Second, the mitochondrial outer membrane enzyme glycerol-3-phosphate acyltransferase esterifies an acyl-group to the sn-1 position of sn-glycerol 3-phosphate to form 1-acyl-sn-glycerol 3-phosphate (lysophosphatidic acid or LPA). The next three steps are localized to the endoplasmic reticulum membrane. The enzyme 1-acyl-sn-glycerol-3-phosphate acyltransferase converts LPA into phosphatidic acid (1,2-diacyl-sn-glycerol 3-phosphate) by esterifying an acyl-group to the sn-2 position of the glycerol backbone. Next, magnesium-dependent phosphatidate phosphatase catalyzes the conversion of phosphatidic acid into diacylglycerol. Last, the enzyme diacylglycerol O-acyltransferase synthesizes triacylglycerol from diacylglycerol and a fatty acyl-CoA.

References:
PMID 18238778, PMID 21873652, PMID 16214399, PMID 8944226, PMID 24549054, PMID 7772607, PMID 14702039, PMID 17974005

Pathway: De Novo Triacylglycerol Biosynthesis TG(21:0/i-14:0/22:0) (SMP0035731, PW036633)